One subsystem of 1715004.0 (lanl/friendlyNets), a genome-scale metabolic model of Clostridiales bacterium KLE1615: 9 reactions and 7 genes.
The model file names no subsystems; reactions are grouped by the subsystem or pathway that their identifiers have in BiGG, VMH, KEGG or MetaCyc, so a group may be only a fragment of its pathway.

1. ATP:4-amino-5-hydroxymethyl-2-methylpyrimidine 5-phosphotransferase, EC 2.7.1.49
   Toxopyrimidine + ATP => 4-Amino-5-phosphomethyl-2-methylpyrimidine + ADP + H+  (cytosol)
   Genes: WP_066556793.1

2. ATP:4-amino-2-methyl-5-phosphomethylpyrimidine phosphotransferase, EC 2.7.4.7
   ATP + H+ + 4-Amino-5-phosphomethyl-2-methylpyrimidine => ADP + 4-Amino-2-methyl-5-diphosphomethylpyrimidine  (cytosol)
   Genes: WP_066556793.1

3. 2-methyl-4-amino-5-hydroxymethylpyrimidine-diphosphate:4-methyl-5-(2-phosphoethyl)-thiazole 2-methyl-4-aminopyridine-5-methenyltransferase, EC 2.5.1.3
   4-Methyl-5--2-phosphoethyl-thiazole + 4-Amino-2-methyl-5-diphosphomethylpyrimidine => Thiamine phosphate + PPi  (cytosol)
   Genes: WP_066556791.1

4. thiamine-phosphate diphosphorylase, EC 2.5.1.3
   2 H+ + 4-Amino-2-methyl-5-diphosphomethylpyrimidine + 2-(2-Carboxy-4-methylthiazol-5-yl)ethyl phosphate => CO2 + PPi + Thiamine phosphate  (cytosol)
   Genes: WP_066556791.1

5. thiC (gene name), EC 4.1.99.17
   S-Adenosyl-L-methionine + AIR <=> CO + Formate + L-Methionine + H+ + 4-Amino-5-phosphomethyl-2-methylpyrimidine + 5'-Deoxyadenosine  (cytosol)
   Genes: WP_066559077.1

6. ATP:thiamine diphosphotransferase, EC 2.7.6.2
   Thiamin + ATP => TPP + AMP + H+  (cytosol)
   Genes: WP_082868664.1

7. 1-Deoxy-D-xylulose-5-phosphate pyruvate-lyase (carboxylating), EC 2.2.1.7
   Pyruvate + H+ + Glyceraldehyde3-phosphate => CO2 + 1-deoxy-D-xylulose5-phosphate  (cytosol)
   Genes: WP_066558903.1

8. ATP:4-methyl-5-(2-hydroxyethyl)-thiazole 2-phosphotransferase, EC 2.7.1.50
   4-Methyl-5--2-hydroxyethyl-thiazole + ATP => ADP + H+ + 4-Methyl-5--2-phosphoethyl-thiazole  (cytosol)
   Genes: WP_066556788.1

9. 2-(2-carboxy-4-methylthiazol-5-yl)ethyl phosphate isomerase, EC 5.3.99.10
   (2R,5Z)-4-methyl-5-[2-(phosphonatooxy)ethylidene]-2,5-dihydro-1,3-thiazole-2-carboxylate => 2-(2-Carboxy-4-methylthiazol-5-yl)ethyl phosphate  (cytosol)
   Genes: WP_066561612.1

Genes: WP_066556791.1, WP_066556793.1, WP_082868664.1, WP_066558903.1, WP_066556788.1, WP_066561612.1, WP_066559077.1

Subsystem: Thiamine metabolism